One subsystem of 2016_01_18_meoh_models (marichards/methanococcus), a genome-scale metabolic model of an organism or community that the file does not name: 4 reactions and 4 genes.

reaction | equation | compartment | EC | gene rule | PMID
5'-Methylthioadenosine:orthophosphate | H+ + Phosphate + 5-Methylthioadenosine <-> Adenine + methylthioribose-1-phosphate | cytosol | 2.4.2.28 | mmp0185 | -
5-Methylthio-5-deoxy-D-ribose-1-phosphate ketol-isomerase | methylthioribose-1-phosphate <-> methylthioribulose-1-phosphate | cytosol | 5.3.1.23 | mmp1618 | -
S-Methyl-5-thio-D-ribulose-1-phosphate hydro-lyase | methylthioribulose-1-phosphate -> H2O + 2,3-diketo5-methylthio-1-phosphopentane | cytosol | 4.2.1.109 | mmp1187 | -
2-keto-4-methylthiobutyrate transamination | L-Glutamate + 4-methylthio 2-oxobutyrate -> L-Methionine + 2-Oxoglutarate | cytosol | 2.6.1.5, 2.6.1.57 | mmp1527 | -

Genes: mmp0185, mmp1618, mmp1527, mmp1187

Subsystem: Methionine Salvage